A KEGG organism pathway
Organism: Lacticaseibacillus paracasei W56 (Prokaryotes > Bacteria > Bacilli > Lacticaseibacillus)
Projected from a reference pathway through KEGG orthologs, so not all of it need apply to this organism.

Reactions:
- 1-Acyl-sn-glycerol 3-phosphate => Phosphatidate. Phosphatidate + CoA <=> 1-Acyl-sn-glycerol 3-phosphate + Acyl-CoA (R02241, EC 2.3.1.51). Catalysed by 1-acyl-sn-glycerol-3-phosphate acyltransferase: plsC (BN194_17710).
- Glycerol => sn-Glycerol 3-phosphate. ATP + Glycerol <=> ADP + sn-Glycerol 3-phosphate (R00847, EC 2.7.1.30). Catalysed by glycerol kinase: glpK (BN194_07280), glpK_2 (BN194_27720).
- Acyl phosphate + sn-Glycerol 3-phosphate => 1-Acyl-sn-glycerol 3-phosphate. Acyl phosphate + sn-Glycerol 3-phosphate <=> 1-Acyl-sn-glycerol 3-phosphate + Orthophosphate (R12241, EC 2.3.1.275). Catalysed by acyl phosphate:glycerol-3-phosphate acyltransferase: plsY (BN194_16030).
- 1,2-Diacyl-sn-glycerol => Phosphatidate. ATP + 1,2-Diacyl-sn-glycerol <=> ADP + Phosphatidate (R02240, EC 2.7.1.107). Catalysed by diacylglycerol kinase (ATP): BN194_11980.
- Diglucosyldiacylglycerol => Glycerophosphoglycoglycerolipid. Phosphatidylglycerol + Diglucosyldiacylglycerol <=> 1,2-Diacyl-sn-glycerol + Glycerophosphoglycoglycerolipid (R05081, EC 2.7.8.20). Catalysed by lipoteichoic acid synthase: ltaS1 (BN194_09110), ltaS1_2 (BN194_12550).
- Digalactosyl-diacylglycerol => 1,2-Diacyl-3-beta-D-galactosyl-sn-glycerol. Digalactosyl-diacylglycerol + H2O <=> 1,2-Diacyl-3-beta-D-galactosyl-sn-glycerol + D-Galactose (R04470, EC 3.2.1.22). Catalysed by alpha-galactosidase: agaR (BN194_11750), agaS_2 (BN194_22160).
- 1,2-Diacyl-sn-glycerol => 1,2-Diacyl-3-alpha-D-glucosyl-sn-glycerol. UDP-glucose + 1,2-Diacyl-sn-glycerol <=> UDP + 1,2-Diacyl-3-alpha-D-glucosyl-sn-glycerol (R10850, EC 2.4.1.337). Catalysed by 1,2-diacylglycerol 3-alpha-glucosyltransferase: BN194_09040.
- alpha-Kojibiosyldiacylglycerol => Glycerophosphoglycoglycerolipid. Phosphatidylglycerol + alpha-Kojibiosyldiacylglycerol <=> 1,2-Diacyl-sn-glycerol + Glycerophosphoglycoglycerolipid (R10849, EC 2.7.8.20). Catalysed by lipoteichoic acid synthase: ltaS1, ltaS1_2.
- Glycerone => Glycerone phosphate. Phosphoenolpyruvate + Glycerone <=> Pyruvate + Glycerone phosphate (R01012, EC 2.7.1.121). Catalysed by phosphoenolpyruvate---glycerone phosphotransferase subunit DhaK: dhaK (BN194_04260), dhaK_2 (BN194_04980); phosphoenolpyruvate---glycerone phosphotransferase subunit DhaL: BN194_04250, BN194_04970; phosphoenolpyruvate---glycerone phosphotransferase subunit DhaM: dhaM (BN194_04960).
- Acyl-[acyl-carrier protein] => Acyl phosphate. Acyl-[acyl-carrier protein] + Orthophosphate <=> Acyl phosphate + Acyl-carrier protein (R12240, EC 2.3.1.274). Catalysed by phosphate acyltransferase: plsX (BN194_17940).

This pathway is Glycerolipid metabolism - Lacticaseibacillus paracasei W56.
KEGG pathway lcw00561
Class: Metabolism > Lipid metabolism
